One subsystem of AGORA2 Ruminococcus sp 5 1 39BFAA, a genome-scale metabolic model of Ruminococcus sp 5 1 39BFAA, version 2.01: 3 reactions and 7 genes.

reaction | equation | compartment | EC | gene rule | PMID
AMP,sulfite:(FAD) oxidoreductase | AMP + FAD + 2 H+ + Sulfite ⇌ 5-adenylyl sulfate(2-) + FADH2 | cytosol | 1.8.99.2 | 457412.4.peg.1553 and 457412.4.peg.1554 | -
Sulfate adenyltransferase | ATP + GTP + H2O + sulfate → 5-adenylyl sulfate(2-) + GDP + phosphate + Diphosphate | cytosol | 2.7.7.4 | 457412.4.peg.1551 and 457412.4.peg.1552 | -
Thioredoxin reductase (EC 1.8.1.9) | H+ + NADPH + Oxidized thioredoxin ⇌ NADP+ + Reduced thioredoxin | cytosol | 1.8.1.9 | 457412.4.peg.1616 or 457412.4.peg.1674 or 457412.4.peg.3371 | -

Genes: 457412.4.peg.1553, 457412.4.peg.1554, 457412.4.peg.1551, 457412.4.peg.1552, 457412.4.peg.1616, 457412.4.peg.1674, 457412.4.peg.3371

Subsystem: Sulfur metabolism